SRR9220611.asm1 (Gibbons-Lab/2021_microbiome_course_data): Central Metabolism
Organism: an organism or community that the file does not name
7 reactions and 12 genes.
The model file names no subsystems; reactions are grouped by the subsystem or pathway that their identifiers have in BiGG, VMH, KEGG or MetaCyc, so a group may be only a fragment of its pathway.

reaction | equation | compartment | EC | gene rule | PMID
13PPDH: 1,3-propanediol dehydrogenase | 3-Hydroxypropanal + H+ + NADH <=> 1,3-Propanediol + NAD+ | cytosol | 1.1.1.202 | k141_83_102 | -
G3PD: Glycerol-3-phosphate dehydrogenase (FAD) | FAD + Glycerol 3-phosphate <=> Dihydroxyacetone phosphate + FADH2 | cytosol | 1.1.5.3, 1.1.99.5 | k141_22_113 | -
IBTMr: Isobutyryl-CoA mutase | Butanoyl-CoA <=> Isobutyryl-CoA | cytosol | 5.4.99.13 | k141_71_237 | -
INS2D: Inositol 2-dehydrogenase | Myo-Inositol + NAD+ => 2-Inosose + H+ + NADH | cytosol | 1.1.1.18 | k141_29_346 | -
OCOAT1: 3-oxoacid CoA-transferase (Succinyl-CoA: acetoacetate) | Acetoacetate + Succinyl-CoA <=> Acetoacetyl-CoA + Succinate | cytosol | 2.8.3.5 | k141_59_30 or k141_71_234 or (k141_59_30 and k141_59_31) | -
FRD2rpp: Fumarate reductase / succinate dehydrogenase (irreversible) (periplasmic, membrane potential dissipating) | 2 H+ [periplasm] + Menaquinone 8 [cytosol] + Succinate [cytosol] => Fumarate [cytosol] + 2 H+ [cytosol] + Menaquinol 8 [cytosol] | several | - | k141_73_29 | -
PPDK: Pyruvate,phosphate dikinase. | ATP + Phosphate + Pyruvate => AMP + H+ + Phosphoenolpyruvate + Diphosphate | cytosol | 2.7.9.1 | k141_105_44 or k141_105_67 or k141_29_267 or k141_71_342 | -